L-homoserine biosynthesis in an organism or community that the file does not name
Subsystem of miBC2022_Anaerocaecibacter_muris_CLA_AA_M11-draft (thh32/MiMiC2), a genome-scale metabolic model of an organism or community that the file does not name. It holds 4 reactions and 3 genes.

1. ATP:L-aspartate 4-phosphotransferase (rxn00337_c0), EC 2.7.2.4
   ATP + L-Aspartate ⇌ ADP + 4-Phospho-L-aspartate  (cytosol)
   Genes: NODE_1_length_400106_cov_444.264081_258028_259332

2. L-Aspartate-4-semialdehyde:NADP+ oxidoreductase (phosphorylating) (rxn01643_c0), EC 1.2.1.11
   Phosphate + NADP + L-Aspartate4-semialdehyde ⇌ H+ + NADPH + 4-Phospho-L-aspartate  (cytosol)
   Genes: NODE_1_length_400106_cov_444.264081_199986_199015

3. L-Homoserine:NAD+ oxidoreductase (rxn01301_c0), EC 1.1.1.3
   H+ + NADH + L-Aspartate4-semialdehyde → NAD + L-Homoserine  (cytosol)
   Genes: NODE_2_length_399085_cov_448.486211_256781_257950

4. L-Homoserine:NADP+ oxidoreductase (rxn01302_c0), EC 1.1.1.3
   H+ + NADPH + L-Aspartate4-semialdehyde → NADP + L-Homoserine  (cytosol)
   Genes: NODE_2_length_399085_cov_448.486211_256781_257950